One subsystem of AGORA2 Streptococcus pneumoniae SP23 BS72, a genome-scale metabolic model of Streptococcus pneumoniae SP23 BS72, version 2.01: 7 reactions and 7 genes.

1. DCMP Deaminase, EC 3.5.4.12
   dCMP + Water + proton <-> dUMP + Ammonium  (cytosol)
   Genes: CGSSP23BS72_RS17590

2. Deoxycytidine Deaminase, EC 3.5.4.5
   Deoxycytidine + Water + proton -> Deoxyuridine + Ammonium  (cytosol)
   Genes: CGSSP23BS72_RS19690

3. NAD dependent dihydoorotic acid dehydrogenase
   (S)-dihydroorotate + Nicotinamide adenine dinucleotide -> proton + Nicotinamide adenine dinucleotide - reduced + Orotate  (cytosol)
   Genes: 406563.4.615_10.peg or 406563.4.616_11.peg

4. DUTP Diphosphatase, EC 3.6.1.-, 3.6.1.23, 3.6.1.9
   dUTP + Water -> dUMP + proton + Diphosphate  (cytosol)
   Genes: CGSSP23BS72_RS21140

5. Cytidine Deaminase, EC 3.5.4.5
   Cytidine + Water + proton -> Ammonium + Uridine  (cytosol)
   Genes: CGSSP23BS72_RS19690

6. Pyrimidine-Nucleoside Phosphorylase (Uracil), EC 2.4.2.2, 2.4.2.3
   hydrogenphosphate + Uridine <-> alpha-D-Ribose 1-phosphate + uracil  (cytosol)
   Genes: CGSSP23BS72_RS19680 or CGSSP23BS72_RS12750

7. pyrimidine nucleoside phosphorylase cytosine, EC 2.4.2.2
   cytosine + alpha-D-Ribose 1-phosphate <-> Cytidine + hydrogenphosphate  (cytosol)
   Genes: CGSSP23BS72_RS19680

Subsystem: Pyrimidine catabolism